AGORA2 Salmonella enterica subsp enterica serovar Enteritidis str 648904 3 6: Heme synthesis
Organism: Salmonella enterica subsp enterica serovar Enteritidis str 648904 3 6
9 reactions and 11 genes.

1. Ferrochelatase, Cytosol (FCLTc)
   Fe2+ + Protoporphyrin -> 2 H+ + Protoheme  (cytosol)
   Genes: SEEE0436_RS29505

2. Heme O synthase (HEMEOS), EC 2.5.1.-
   Farnesyl diphosphate + H2O + Protoheme -> Heme O + Diphosphate  (cytosol)
   Genes: SEEE0436_RS29740

3. glutamate-1-semialdehyde aminotransferase (G1SAT), EC 5.4.3.8
   L-Glutamate 1-semialdehyde <-> 5-Amino-4-oxopentanoate  (cytosol)
   Genes: SEEE0436_RS42380

4. Porphobilinogen Synthase (PPBNGS), EC 4.2.1.24
   2 5-Amino-4-oxopentanoate -> 2 H2O + H+ + Porphobilinogen  (cytosol)
   Genes: SEEE0436_RS47550

5. Hydroxymethylbilane Synthase (HMBS), EC 2.5.1.61, 4.3.1.8
   H2O + 4 Porphobilinogen -> Hydroxymethylbilane + 4 Ammonium  (cytosol)
   Genes: SEEE0436_RS27880

6. Uroporphyrinogen-Iii Synthase (UPP3S), EC 4.2.1.75
   Hydroxymethylbilane -> H2O + Uroporphyrinogen III  (cytosol)
   Genes: (SEEE0436_RS27875 or WP_000025494.1) or (WP_001272703.1 or SEEE0436_RS47540)

7. Uroporphyrinogen Decarboxylase (Uroporphyrinogen Iii) (UPPDC1), EC 4.1.1.37
   4 H+ + Uroporphyrinogen III -> 4 CO2 + Coproporphyrinogen III  (cytosol)
   Genes: SEEE0436_RS35500

8. Coproporphyrinogen Oxidase (O2 Required) (CPPPGO), EC 1.3.3.3
   Coproporphyrinogen III + 2 H+ + O2 -> 2 CO2 + 2 H2O + Protoporphyrinogen IX  (cytosol)
   Genes: SEEE0436_RS29475

9. uroporphyrinogen decarboxylase (uroporphyrinogen I) (UPPDC2b), EC 4.1.1.37
   UroporphyrinogenI + 4 H+ -> 4 CO2 + Coproporphyrinogen I  (cytosol)
   Genes: SEEE0436_RS35500

Genes: SEEE0436_RS29475, SEEE0436_RS29505, SEEE0436_RS42380, SEEE0436_RS29740, SEEE0436_RS27880, SEEE0436_RS47550, SEEE0436_RS27875, WP_000025494.1, WP_001272703.1, SEEE0436_RS47540, SEEE0436_RS35500